One subsystem of output_pathwaytools_CFT073 (PaulineGHG/aucomana), a genome-scale metabolic model of an organism or community that the file does not name: 6 reactions and 9 genes.

1. Aconitate hydratase 2
   citrate <-> cis-aconitate + H2O  (cytosol)
   Genes: (c1745) or (c0147)

2. cis-aconitate hydratase
   cis-aconitate + H2O <-> D-threo-isocitrate  (cytosol)
   Genes: (c1745) or (c0147)

3. Isocitrate lyase
   D-threo-isocitrate <-> succinate + glyoxylate  (cytosol)
   Genes: c4972

4. Malate synthase G
   glyoxylate + acetyl-CoA + H2O -> H+ + (S)-malate + coenzyme A  (cytosol)
   Genes: (c4971) or (c3705)

5. NAD-dependent malic enzyme
   (S)-malate + NAD+ <-> oxaloacetate + NADH + H+  (cytosol)
   Genes: (c3991) or (c1912)

6. Citrate synthase
   acetyl-CoA + H2O + oxaloacetate -> citrate + coenzyme A + H+  (cytosol)
   Genes: (c0796) or (c0797)

Genes: c1745, c0147, c0796, c0797, c4972, c3991, c1912, c4971, c3705

Subsystem: glyoxylate cycle